Cardiolipin Biosynthesis CL(16:1(9Z)/18:4(6Z,9Z,12Z,15Z)/22:5(4Z,7Z,10Z,13Z,16Z)/22:6(4Z,7Z,10Z,13Z,16Z,19Z)) (SMP0284885)

Organism: Mus musculus
Category: Metabolite Pathway / Metabolic

Description:
Cardiolipin (CL) is an important component of the inner mitochondrial membrane where it constitutes about 20% of the total lipid composition. It is essential for the optimal function of numerous enzymes that are involved in mitochondrial energy metabolism (Wikipedia). Cardiolipin biosynthesis occurs mainly in the mitochondria, but there also exists an alternative synthesis route for CDP-diacylglycerol that takes place in the endoplasmic reticulum. This second route may supplement this pathway. All membrane-localized enzymes are coloured dark green in the image. First, dihydroxyacetone phosphate (or glycerone phosphate) from glycolysis is used by the cytosolic enzyme glycerol-3-phosphate dehydrogenase [NAD(+)] to synthesize sn-glycerol 3-phosphate. Second, the mitochondrial outer membrane enzyme glycerol-3-phosphate acyltransferase esterifies an acyl-group to the sn-1 position of sn-glycerol 3-phosphate to form 1-acyl-sn-glycerol 3-phosphate (lysophosphatidic acid or LPA). Third, the enzyme 1-acyl-sn-glycerol-3-phosphate acyltransferase converts LPA into phosphatidic acid (PA or 1,2-diacyl-sn-glycerol 3-phosphate) by esterifying an acyl-group to the sn-2 position of the glycerol backbone. PA is then transferred to the inner mitochondrial membrane to continue cardiolipin synthesis. Fourth, magnesium-dependent phosphatidate cytidylyltransferase catalyzes the conversion of PA into CDP-diacylglycerol. Fifth, CDP-diacylglycerol--glycerol-3-phosphate 3-phosphatidyltransferase synthesizes phosphatidylglycerophosphate (PGP). Sixth, phosphatidylglycerophosphatase and protein-tyrosine phosphatase dephosphorylates PGP to form phosphatidylglycerol (PG). Last, cardiolipin synthase catalyzes the synthesis of cardiolipin by transferring a phosphatidyl group from a second CDP-diacylglycerol to PG. It requires a divalent metal cation cofactor.

Reactions among these elements:
1. Dihydroxyacetone phosphate + NADH => Glycerol 3-phosphate + NAD; catalysed by Glycerol-3-phosphate dehydrogenase [NAD(+)], cytoplasmic (Gpd1)
2. LysoPA(16:1(9Z)/0:0) + Stearidonoyl-CoA => Coenzyme A + PA(16:1(9Z)/18:4(6Z,9Z,12Z,15Z)); catalysed by 1-Acyl-sn-glycerol-3-phosphate acyltransferase epsilon

Proteins:
Glycerol-3-phosphate dehydrogenase [NAD(+)], cytoplasmic (Gpd1, P13707); Glycerol-3-phosphate dehydrogenase [NAD(+)], cytoplasmic (Gpd1, Q5DTS5); 1-Acyl-sn-glycerol-3-phosphate acyltransferase epsilon (Agpat5, Q9D1E8); 1-acyl-sn-glycerol-3-phosphate acyltransferase epsilon (Agpat5, Q8CGN6); Phosphatidate cytidylyltransferase 2 (Cds2, Q99L43); Phosphatidate cytidylyltransferase 2 (Cds2, Q6NSU1); CDP-diacylglycerol--glycerol-3-phosphate 3-phosphatidyltransferase, mitochondrial (Pgs1, Q8BHF7); CDP-diacylglycerol--glycerol-3-phosphate 3-phosphatidyltransferase, mitochondrial (Pgs1, Q8R4R7); Phosphatidylglycerophosphatase and protein-tyrosine phosphatase 1 (Ptpmt1, Q66GT5); Phosphatidylglycerophosphatase and protein-tyrosine phosphatase 1 (Ptpmt1, Q9D622); Glycerol-3-phosphate acyltransferase; Cardiolipin synthase

Genes in the diagram:
Gpam, Crls1

Metabolites:
CDP-DG(22:5(4Z,7Z,10Z,13Z,16Z)/22:6(4Z,7Z,10Z,13Z,16Z,19Z)); Coenzyme A; Cytidine monophosphate; Cytidine triphosphate; Dihydroxyacetone phosphate; Glycerol 3-phosphate; Hydrogen Ion; LysoPA(16:1(9Z)/0:0); NAD; NADH; PA(16:1(9Z)/18:4(6Z,9Z,12Z,15Z)); PG(16:0/16:0); Phosphate; Pyrophosphate; Stearidonoyl-CoA; Water

References:
PMID 3027100, PMID 3755721, PMID 3015943, PMID 1721057, PMID 16682971, PMID 16141072